A KEGG organism pathway
Organism: Burkholderia cepacia ATCC 25416 (Prokaryotes > Bacteria > Betaproteobacteria > Burkholderia)
Derived from the reference map by orthology, which does not show that the pathway is active here.

Reactions:
2-Chloromaleylacetate => 2-Maleylacetate. 2-Chloromaleylacetate + NADH <=> 2-Maleylacetate + NAD+ + Cl- (R05355, EC 1.3.1.32). Catalysed by maleylacetate reductase: APZ15_10455, APZ15_27045.
Benzene-1,2,4-triol => 2-Maleylacetate. Benzene-1,2,4-triol + Oxygen <=> 2-Maleylacetate (R03891, EC 1.13.11.37). Catalysed by hydroxyquinol 1,2-dioxygenase: APZ15_10465.
2,5-Dichloro-carboxymethylenebut-2-en-4-olide => 2,5-Dichloro-4-oxohex-2-enedioate. 2,5-Dichloro-carboxymethylenebut-2-en-4-olide + H2O <=> 2,5-Dichloro-4-oxohex-2-enedioate (R06835, EC 3.1.1.45). Catalysed by carboxymethylenebutenolidase: APZ15_19895.
2,5-Dichloro-4-oxohex-2-enedioate => 2-Chloro-3-oxoadipate. 2,5-Dichloro-4-oxohex-2-enedioate + 2 NADH + 2 H+ <=> 2-Chloro-3-oxoadipate + Hydrochloric acid + 2 NAD+ (R06848, EC 1.3.1.32). Catalysed by maleylacetate reductase: APZ15_10455, APZ15_27045.
Chloroacetic acid => Glycolate. Chloroacetic acid + H2O <=> Glycolate + Hydrochloric acid (R05287, EC 3.8.1.2, 3.8.1.3). Catalysed by 2-haloacid dehalogenase: APZ15_15220, APZ15_18945, APZ15_34830, APZ15_38250; haloacetate dehalogenase: APZ15_02725, APZ15_36080.
cis-2-Chloro-4-carboxymethylenebut-2-en-1,4-olide => 2-Chloromaleylacetate. cis-2-Chloro-4-carboxymethylenebut-2-en-1,4-olide + H2O <=> 2-Chloromaleylacetate (R05511, EC 3.1.1.45). Catalysed by carboxymethylenebutenolidase: APZ15_19895.
trans-4-Carboxymethylenebut-2-en-4-olide => 2-Maleylacetate. trans-4-Carboxymethylenebut-2-en-4-olide + H2O <=> 2-Maleylacetate (R06838, EC 3.1.1.45). Catalysed by carboxymethylenebutenolidase: APZ15_19895.
4-Chlorocatechol => 3-Chloro-cis,cis-muconate. 4-Chlorocatechol + Oxygen <=> 3-Chloro-cis,cis-muconate (R04258, EC 1.13.11.1). Catalysed by catechol 1,2-dioxygenase: APZ15_20400, APZ15_36365.
cis-4-Carboxymethylenebut-2-en-4-olide => 2-Maleylacetate. cis-4-Carboxymethylenebut-2-en-4-olide + H2O <=> 2-Maleylacetate (R03893, EC 3.1.1.45). Catalysed by carboxymethylenebutenolidase: APZ15_19895.
3-Chloro-cis,cis-muconate => Protoanemonin. 3-Chloro-cis,cis-muconate <=> Protoanemonin + Hydrochloric acid + CO2 (R05390, EC 5.5.1.1). Catalysed by muconate cycloisomerase: APZ15_20395, APZ15_36370.
Protoanemonin => cis-Acetylacrylate. Protoanemonin + H2O <=> cis-Acetylacrylate (R05510, EC 3.1.1.45). Catalysed by carboxymethylenebutenolidase: APZ15_19895.
Tetrachlorocatechol => Tetrachloro-cis,cis-muconate. Tetrachlorocatechol + Oxygen <=> Tetrachloro-cis,cis-muconate (R09134, EC 1.13.11.1). Catalysed by catechol 1,2-dioxygenase: APZ15_20400, APZ15_36365.
2,3,5-Trichlorodienelactone => 2,3,5-Trichloromaleylacetate. 2,3,5-Trichlorodienelactone + H2O <=> 2,3,5-Trichloromaleylacetate (R09136, EC 3.1.1.45). Catalysed by carboxymethylenebutenolidase: APZ15_19895.
2,3,5-Trichloromaleylacetate => 2,4-Dichloro-3-oxoadipate. 2,3,5-Trichloromaleylacetate + 2 NADH + 2 H+ <=> 2,4-Dichloro-3-oxoadipate + 2 NAD+ + Hydrochloric acid (R09137, EC 1.3.1.32). Catalysed by maleylacetate reductase: APZ15_10455, APZ15_27045.
2,3,5-Trichloromaleylacetate => 2,4-Dichloro-3-oxoadipate. 2,3,5-Trichloromaleylacetate + 2 NADPH + 2 H+ <=> 2,4-Dichloro-3-oxoadipate + 2 NADP+ + Hydrochloric acid (R09138, EC 1.3.1.32). Catalysed by maleylacetate reductase: APZ15_10455, APZ15_27045.

The pathway described above: Chlorocyclohexane and chlorobenzene degradation - Burkholderia cepacia ATCC 25416
KEGG pathway bcep00361
Class: Metabolism > Xenobiotics biodegradation and metabolism
